One subsystem of Model Exported from COBRA Toolbox (emilpaulitz/PCM), a genome-scale metabolic model of an organism or community that the file does not name: 6 reactions and 5 genes.

1. (S)-4-Amino-5-oxopentanoate 4,5-aminomutase, EC 5.4.3.8
   S-4-Amino-5-oxopentanoate → 5-Aminolevulinate  (chloroplast)
   Genes: ATws_4_3G44110

2. porphobilinogen synthase, EC 4.2.1.24
   2 5-Aminolevulinate → 2 H2O, water + H+, proton + Porphobilinogen  (chloroplast)
   Genes: ATws_4_1G62700

3. uroporphyrinogen I synthetase d0, EC 2.5.1.61
   H2O, water + 4 Porphobilinogen → Hydroxymethylbilane + 4 Ammonia  (chloroplast)
   Genes: ATws_4_5G16940

4. URO-synthase_d0, EC 4.2.1.75
   Hydroxymethylbilane → H2O, water + Uroporphyrinogen_III  (chloroplast)
   Genes: ATws_4_2G25740

5. URO-synthase_d0 (reversible), EC 4.2.1.75
   H2O, water + Uroporphyrinogen_III → Hydroxymethylbilane  (chloroplast)
   Genes: ATws_4_2G25740

6. (S)-4-Amino-5-oxopentanoate 4,5-aminomutase, EC 5.4.3.8
   S-4-Amino-5-oxopentanoate → 5-Aminolevulinate  (chloroplast)
   Genes: ATws_4_5G61910

Subsystem: MetaCyc:tetrapyrrole biosynthesis I (from glutamate)